Xenobiotic tolerance in an organism or community that the file does not name
Subsystem of SRR9275225.asm1 (Gibbons-Lab/2021_microbiome_course_data), a genome-scale metabolic model of an organism or community that the file does not name. It holds 10 reactions and 1 gene.
The model file names no subsystems; reactions are grouped by the subsystem or pathway that their identifiers have in BiGG, VMH, KEGG or MetaCyc, so a group may be only a fragment of its pathway.

1. TNT nitroreductase 4 Hydroxylamino 2 6 dinitrotoluene
   H+ + 2 NADPH + 2 4 6 Trinitrotoluene → 4 Hydroxylamino 2 6 dinitrotoluene + H2O + 2 NADP+  (cytosol)
   Genes: k141_60_10

2. 2 4 6 dinitrotoluene meisenheimer dihydrideTNT derived hydroxylamines condensation
   4 Hydroxylamino 2 6 dinitrotoluene + 2 4 6 trinitrotoluene Meisenheimer dihydride complex → N N bis 3 5 dinitrotolyl amine + H2O + Nitrite  (cytosol)
   Genes: none (spontaneous)

3. N N bis 3 5 dinitrotolyl  amine extrusion pump
   N N bis 3 5 dinitrotolyl amine [cytosol] + H+ [periplasm] → N N bis 3 5 dinitrotolyl amine [extracellular space] + H+ [cytosol]

4. TNT nitroreductase 4 Hydroxylamino 2 6 dinitrotoluene
   H+ + 2 NADH + 2 4 6 Trinitrotoluene → 4 Hydroxylamino 2 6 dinitrotoluene + H2O + 2 NAD+  (cytosol)
   Genes: k141_60_10

5. TNT nitroreductase 2 Hydroxylamino 4 6 dinitrotoluene
   H+ + 2 NADPH + 2 4 6 Trinitrotoluene → 2 Hydroxylamino 4 6 dinitrotoluene + H2O + 2 NADP+  (cytosol)
   Genes: k141_60_10

6. 2 4 6 dinitrotoluene meisenheimer dihydrideTNT derived hydroxylamines condensation
   2 Hydroxylamino 4 6 dinitrotoluene + 2 4 6 trinitrotoluene Meisenheimer dihydride complex → N 2 methyl 3 5 dinitrophenyl 4 methyl 3 5 dinitroaniline + H2O + Nitrite  (cytosol)
   Genes: none (spontaneous)

7. N  2 methyl 3 5 dinitrophenyl  4 methyl 3 5 dinitroaniline extrusion pump
   N 2 methyl 3 5 dinitrophenyl 4 methyl 3 5 dinitroaniline [cytosol] + H+ [periplasm] → N 2 methyl 3 5 dinitrophenyl 4 methyl 3 5 dinitroaniline [extracellular space] + H+ [cytosol]

8. TNT nitroreductase 2 Hydroxylamino 4 6 dinitrotoluene
   H+ + 2 NADH + 2 4 6 Trinitrotoluene → 2 Hydroxylamino 4 6 dinitrotoluene + H2O + 2 NAD+  (cytosol)
   Genes: k141_60_10

9. TNT nitroreductase Meisenheimer monohydride complex forming
   H+ + NADPH + 2 2 4 6 Trinitrotoluene → NADP+ + 2 2 4 6 Trinitrotoluene Meisenheimer monohydride complex  (cytosol)

10. TNT nitroreductase Meisenheimer dihydride complex forming
   H+ + NADPH + 2 2 4 6 Trinitrotoluene Meisenheimer monohydride complex → NADP+ + 2 2 4 6 trinitrotoluene Meisenheimer dihydride complex  (cytosol)